One subsystem of Path2Models BMID000000141822, a genome-scale metabolic model of Delftia acidovorans (strain DSM 14801 / SPH-1): 34 reactions and 66 genes.
The model assigns no subsystems; reactions are grouped by the KEGG pathway of their KEGG reaction, so a group may be only a fragment of its pathway. Arrows are two-way because the pipeline did not curate directions.

- H2O + L-glutamine zwitterion + 5-phosphoribosyl diphosphate ⇌ diphosphate(3-) + 5-phosphonato-D-ribosylaminium(1-) + L-glutamate in the intracellular. 5-phosphoribosylamine:diphosphate phospho-alpha-D-ribosyltransferase (glutamate-amidating) (EC 2.4.2.14), encoded by purF or MetaCyc_GHK3_4836_MONOMER.
- H2O + 2 ATP + L-glutamine zwitterion + bicarbonate ⇌ 2 H(+) + carbamoyl phosphate(2-) + 2 ADP + L-glutamate + phosphate in the intracellular. hydrogen-carbonate:L-glutamine amido-ligase (ADP-forming, carbamate-phosphorylating) (EC 6.3.5.5), encoded by carB or carA or MetaCyc_GHK3_1092_MONOMER or MetaCyc_GHK3_1115_MONOMER or MetaCyc_GHK3_5002_MONOMER or MetaCyc_GHK3_5003_MONOMER or MetaCyc_GHK3_5810_MONOMER or MetaCyc_GHK3_6054_MONOMER.
- H(+) + N-carbamoyl-L-aspartate(2-) + phosphate ⇌ carbamoyl phosphate(2-) + L-aspartate(1-) in the intracellular. carbamoyl-phosphate:L-aspartate carbamoyltransferase (EC 2.1.3.2), encoded by DACI_RS07935 or MetaCyc_GHK3_1602_MONOMER.
- H(+) + IMP(2-) + L-aspartate(1-) + GTP ⇌ 2 H(+) + GDP(2-) + N(6)-(1,2-dicarboxylatoethyl)-AMP(4-) + phosphate in the intracellular. IMP:L-aspartate ligase (GDP-forming) (EC 6.3.4.4), encoded by DACI_RS25325 or MetaCyc_GHK3_5084_MONOMER.
- AMP + fumarate(2-) ⇌ N(6)-(1,2-dicarboxylatoethyl)-AMP(4-) in the intracellular. N6-(1,2-dicarboxyethyl)AMP AMP-lyase (fumarate-forming) (EC 4.3.2.2), encoded by purB or MetaCyc_GHK3_870_MONOMER.
- H(+) + L-aspartate(1-) ⇌ CO(2) + L-alanine zwitterion in the intracellular. L-aspartate 4-carboxy-lyase (L-alanine-forming) (EC 4.1.1.12), encoded by DACI_RS19625.
- pyruvate + glycine ⇌ L-alanine zwitterion + glyoxylate in the intracellular. L-Alanine:glyoxylate aminotransferase (EC 2.6.1.44), encoded by DACI_RS15325 or DACI_RS26380.
- pyruvate + L-glutamate ⇌ 2-oxoglutarate + L-alanine zwitterion in the intracellular. L-Alanine:2-oxoglutarate aminotransferase (EC 2.6.1.2), encoded by DACI_RS26380 or DACI_RS15325 or DACI_RS29165.
- oxaloacetate + L-glutamate ⇌ 2-oxoglutarate + L-aspartate(1-) in the intracellular. L-Aspartate:2-oxoglutarate aminotransferase (EC 2.6.1.1), encoded by DACI_RS29165 or DACI_RS26380 or MetaCyc_GHK3_3961_MONOMER or MetaCyc_GHK3_2197_MONOMER or MetaCyc_GHK3_4053_MONOMER.
- H(+) + 2-oxoglutarate + L-glutamine zwitterion + NADPH ⇌ NADP(+) + 2 L-glutamate in the intracellular. L-Glutamate:NADP+ oxidoreductase (transaminating) (EC 1.4.1.13), encoded by DACI_RS14340 or gltD or DACI_RS28115 or DACI_RS01060 or gdhA or DACI_RS29165 or MetaCyc_GHK3_2902_MONOMER or MetaCyc_GHK3_5641_MONOMER.
- H(+) + NADH(2-) + 2-oxoglutarate + L-glutamine zwitterion ⇌ NAD(+) + 2 L-glutamate in the intracellular. L-glutamate:NAD+ oxidoreductase (transaminating) (EC 1.4.1.14), encoded by DACI_RS14340 or gltD or DACI_RS28115 or DACI_RS01060 or gdhA or DACI_RS29165 or MetaCyc_GHK3_2902_MONOMER or MetaCyc_GHK3_5641_MONOMER.
- H2O + NAD(+) + L-glutamate ⇌ H(+) + NADH(2-) + NH4(+) + 2-oxoglutarate in the intracellular. L-glutamate:NAD+ oxidoreductase (deaminating) (EC 1.4.1.2, 1.4.1.3, 1.4.1.4), encoded by DACI_RS01060 or gdhA or DACI_RS14340 or gltD or DACI_RS28115 or DACI_RS29165.
- H2O + NADP(+) + L-glutamate ⇌ H(+) + NH4(+) + 2-oxoglutarate + NADPH in the intracellular. L-Glutamate:NADP+ oxidoreductase (deaminating) (EC 1.4.1.13, 1.4.1.2, 1.4.1.3, 1.4.1.4), encoded by DACI_RS01060 or gdhA or DACI_RS14340 or gltD or DACI_RS28115 or DACI_RS29165 or MetaCyc_GHK3_2902_MONOMER or MetaCyc_GHK3_5641_MONOMER or MetaCyc_GHK3_5215_MONOMER.
- 4-oxobutanoate + L-glutamate ⇌ 4-aminobutanoate + 2-oxoglutarate in the intracellular. 4-aminobutanoate:2-oxoglutarate aminotransferase (EC 2.6.1.19), encoded by gabT or MetaCyc_GHK3_5124_MONOMER.
- 4-oxobutanoate + L-alanine zwitterion ⇌ 4-aminobutanoate + pyruvate in the intracellular. 4-aminobutyrate transaminase (pyruvate dependent) (EC 2.6.1.-, 2.6.1.96), encoded by gabT.
- H2O + L-alanine zwitterion + NAD(+) ⇌ H(+) + NADH(2-) + NH4(+) + pyruvate in the intracellular. L-Alanine:NAD+ oxidoreductase (deaminating) (EC 1.4.1.1), encoded by DACI_RS15325 or DACI_RS26380.
- 2 H(+) + NADH(2-) + succinate(2-) ⇌ 4-oxobutanoate + H2O + NAD(+) in the intracellular. Succinate-semialdehyde:NAD+ oxidoreductase (EC 1.2.1.16, 1.2.1.24), encoded by DACI_RS00495 or DACI_RS11730 or DACI_RS25530 or DACI_RS28900.
- 2 H2O + (S)-1-pyrroline-5-carboxylate + NAD(+) ⇌ H(+) + NADH(2-) + L-glutamate in the intracellular. (S)-1-pyrroline-5-carboxylate:NAD+ oxidoreductase (EC 1.5.1.-, 1.5.1.12), encoded by putA.
- H(+) + L-glutamine zwitterion + ADP + phosphate ⇌ NH4(+) + ATP + L-glutamate in the intracellular. L-Glutamate:ammonia ligase (ADP-forming) (EC 6.3.1.2), encoded by glnA or DACI_RS02865 or MetaCyc_GHK3_5077_MONOMER.
- H2O + L-glutamine zwitterion ⇌ NH4(+) + L-glutamate in the intracellular. L-Glutamine amidohydrolase (EC 1.4.1.13, 1.4.7.1, 3.5.1.2, 3.5.1.38, 4.3.3.6, 6.3.5.4, 6.3.5.5), encoded by DACI_RS02865 or glnA or MetaCyc_GHK3_1092_MONOMER or MetaCyc_GHK3_1115_MONOMER or MetaCyc_GHK3_2902_MONOMER or MetaCyc_GHK3_3121_MONOMER or MetaCyc_GHK3_5002_MONOMER or MetaCyc_GHK3_5003_MONOMER or MetaCyc_GHK3_5641_MONOMER or MetaCyc_GHK3_5810_MONOMER or MetaCyc_GHK3_6054_MONOMER or MetaCyc_GHK3_5642_MONOMER or MetaCyc_GHK3_571_MONOMER.
- 2 H2O + (S)-1-pyrroline-5-carboxylate + NADP(+) ⇌ H(+) + NADPH + L-glutamate in the intracellular. (S)-1-pyrroline-5-carboxylate:NADP+ oxidoreductase (EC 1.5.1.12), encoded by putA or MetaCyc_GHK3_6025_MONOMER.
- L-glutamine zwitterion + beta-D-fructofuranose 6-phosphate(2-) ⇌ 2-ammonio-2-deoxy-D-glucopyranose 6-phosphate(1-) + L-glutamate in the intracellular. L-glutamine:D-fructose-6-phosphate isomerase (deaminating) (EC 2.6.1.16), encoded by glmS or DACI_RS20190 or MetaCyc_GHK3_5983_MONOMER.
- H2O + ATP + L-glutamine zwitterion + L-aspartate(1-) ⇌ H(+) + diphosphate(3-) + AMP + L-asparagine zwitterion + L-glutamate in the intracellular. L-aspartate:L-glutamine amido-ligase (AMP-forming) (EC 6.3.5.4), encoded by DACI_RS02865 or DACI_RS04540 or DACI_RS17980 or DACI_RS14340 or gltD or DACI_RS28115.
- NH4(+) + L-aspartate(1-) ⇌ L-asparagine zwitterion + H2O in the intracellular. L-Asparagine amidohydrolase (EC 3.5.1.1, 3.5.1.38, 3.5.5.4), encoded by DACI_RS04540 or DACI_RS17980 or DACI_RS02865 or MetaCyc_GHK3_908_MONOMER or MetaCyc_GHK3_3614_MONOMER.
- H(+) + diphosphate(3-) + AMP + L-asparagine zwitterion ⇌ NH4(+) + ATP + L-aspartate(1-) in the intracellular. L-aspartate:ammonia ligase (AMP-forming) (EC 6.3.1.1, 6.3.5.4), encoded by DACI_RS02865 or DACI_RS04540 or DACI_RS17980.
- D-aspartate(1-) ⇌ L-aspartate(1-) in the intracellular. aspartate racemase (EC 5.1.1.13), encoded by DACI_RS00355 or DACI_RS22665 or MetaCyc_GHK3_71_MONOMER or MetaCyc_GHK3_4555_MONOMER.
- H2O + dioxygen + L-aspartate(1-) ⇌ NH4(+) + hydrogen peroxide + oxaloacetate in the intracellular. L-Aspartic acid:oxygen oxidoreductase (deaminating) (EC 1.4.3.15, 1.4.3.16, 1.4.3.2), encoded by nadB.
- NH4(+) + fumarate(2-) ⇌ L-aspartate(1-) in the intracellular. L-Aspartate ammonia-lyase (EC 3.5.1.38, 4.3.1.1), encoded by DACI_RS02865.
- H(+) + diphosphate(3-) + AMP + (N(omega)-L-arginino)succinate(1-) ⇌ L-citrulline zwitterion + ATP + L-aspartate(1-) in the intracellular. L-Citrulline:L-aspartate ligase (AMP-forming) (EC 6.3.4.5), encoded by argG or MetaCyc_GHK3_4843_MONOMER.
- pyruvate + L-aspartate(1-) ⇌ L-alanine zwitterion + oxaloacetate in the intracellular. L-alanine:oxaloacetate aminotransferase (EC 2.6.1.12), encoded by DACI_RS15325 or DACI_RS26380.
- H2O + N-acetyl-L-aspartate(2-) ⇌ acetate + L-aspartate(1-) in the intracellular. N-Acetyl-L-aspartate amidohydrolase (EC 3.5.1.15), encoded by MetaCyc_GHK3_839_MONOMER.
- 3 H(+) + carbamoyl phosphate(2-) + 2 ADP + phosphate ⇌ CO(2) + NH4(+) + H2O + 2 ATP in the intracellular. Carbon-dioxide:ammonia ligase (ADP-forming,carbamate-phosphorylating) (EC 6.3.4.16), encoded by MetaCyc_GHK3_1092_MONOMER or MetaCyc_GHK3_1115_MONOMER or MetaCyc_GHK3_5002_MONOMER or MetaCyc_GHK3_5003_MONOMER or MetaCyc_GHK3_5810_MONOMER or MetaCyc_GHK3_6054_MONOMER.
- 2 H(+) + succinate(2-) + NADPH ⇌ 4-oxobutanoate + H2O + NADP(+) in the intracellular. Succinate-semialdehyde:NADP+ oxidoreductase (EC 1.2.1.16, 1.2.1.79), encoded by DACI_RS00495 or DACI_RS11730 or DACI_RS25530 or DACI_RS28900 or MetaCyc_GHK3_100_MONOMER or MetaCyc_GHK3_2373_MONOMER or MetaCyc_GHK3_5125_MONOMER or MetaCyc_GHK3_106_MONOMER.
- L-argininium(1+) + fumarate(2-) ⇌ (N(omega)-L-arginino)succinate(1-) in the intracellular. 2-(Nomega-L-arginino)succinate arginine-lyase (fumarate-forming) (EC 4.3.2.1), encoded by argH or MetaCyc_GHK3_5392_MONOMER.

Subsystem: Alanine, aspartate and glutamate metabolism